# Basal transcription factors - Saccharolobus islandicus M.14.25
KEGG pathway sia03022
Organism: Saccharolobus islandicus M.14.25 (Prokaryotes > Archaea > Thermoproteota > Saccharolobus)
Projected from a reference pathway through KEGG orthologs, so not all of it need apply to this organism.
Class: Genetic Information Processing > Transcription

Genes
* M1425_1281: Zinc finger TFIIB-type domain protein [K03124]
* M1425_1658: Transcription factor TFIIB cyclin-related [K03124]
* M1425_1275: TATA-box binding family protein [K03120]
* M1425_1864: Transcription factor TFIIE, alpha subunit [K03136]
* M1425_1789: DEAD_2 domain protein [K10844; EC 5.6.2.3]
